The Consensus Genome-Scale Metabolic Model of Yeast (hongzhonglu/digital_cell_course): Porphyrin and chlorophyll metabolism
Organism: Saccharomyces cerevisiae S288C
12 reactions and 21 genes.

reaction | equation | compartment | EC | gene rule | PMID
5-aminolevulinate synthase | H+ + L-glycine + succinyl-CoA -> 5-aminolevulinate + CO2 + CoA | mitochondrion | 2.3.1.37 | HEM1 [YDR232W] | -
porphobilinogen synthase | 2 5-aminolevulinate -> H+ + 2 H2O + porphobilinogen | cytoplasm | 4.2.1.24 | HEM2 [YGL040C] | -
hydroxymethylbilane synthase | H2O + 4 porphobilinogen -> 4 ammonium + preuroporphyrinogen | cytoplasm | 2.5.1.61 | HEM3 [YDL205C] | -
uroporphyrinogen-III synthase | preuroporphyrinogen -> H2O + uroporphyrinogen III | cytoplasm | 4.2.1.75 | HEM4 [YOR278W] | -
uroporphyrinogen decarboxylase (uroporphyrinogen III) | 4 H+ + uroporphyrinogen III -> 4 CO2 + coproporphyrinogen III | cytoplasm | 4.1.1.37 | HEM12 [YDR047W] | -
coproporphyrinogen oxidase (O2 required) | coproporphyrinogen III + 2 H+ + oxygen -> 2 CO2 + 2 H2O + protoporphyrinogen | cytoplasm | 1.3.3.3 | HEM13 [YDR044W] | -
protoporphyrinogen oxidase | 3 oxygen + 2 protoporphyrinogen -> 6 H2O + 2 protoporphyrin | mitochondrion | 1.3.3.4 | HEM14 [YER014W] | -
ferrochelatase | iron(2+) + protoporphyrin -> ferroheme b + 2 H+ | mitochondrion | 4.99.1.1 | HEM15 [YOR176W] | -
Heme O synthase | farnesyl diphosphate + ferroheme b + H2O -> diphosphate + heme o | mitochondrion | 2.5.1.- | COX10 [YPL172C] | 11788607
heme O monooxygenase | heme o + NADH + oxygen -> H2O + heme a + NAD | mitochondrion | 1.18.1.6 | COX15 [YER141W] or (ARH1 [YDR376W] and YAH1 [YPL252C]) | 11788607
Cytochrome c apocytochrome-c-lyase | Cytochrome c <-> ferroheme b + Apocytochrome c | mitochondrion | 4.4.1.17, 4.4.1.- | CYC3 [YAL039C] or CYT2 [YKL087C] | -
Fe(II):NADP+ oxidoreductase | NADPH [cytoplasm] + 2 iron(3+) [extracellular] <-> H+ [cytoplasm] + 2 iron(2+) [cytoplasm] + NADP(+) [cytoplasm] | several | 1.16.1.7 | FRE8 [YLR047C] or FRE2 [YKL220C] or FRE1 [YLR214W] or FRE4 [YNR060W] or FRE7 [YOL152W] or FRE3 [YOR381W] or FRE5 [YOR384W] | -